# Metabolic pathways - Staphylococcus carnosus subsp. carnosus (part 1 of 6)
KEGG pathway sca01100
Organism: Staphylococcus carnosus subsp. carnosus (Prokaryotes > Bacteria > Bacilli > Staphylococcus)
Genes are placed on KEGG's reference pathway by orthology. The organism may not use every step.
Class: Pathway map

## Fatty acid biosynthesis, elongation (module M00083, complete in this genome)
Step 1: Acetyl-[acyl-carrier protein] + Malonyl-[acyl-carrier protein] <=> Acetoacetyl-[acp]. Acetyl-[acyl-carrier protein] + Malonyl-[acyl-carrier protein] <=> Acetoacetyl-[acp] + CO2 + Acyl-carrier protein (R04355, EC 2.3.1.179). Catalysed by 3-oxoacyl-[acyl-carrier-protein] synthase II: fab (SCA_0585).
Step 2: Acetoacetyl-[acp] <=> (3R)-3-Hydroxybutanoyl-[acyl-carrier protein]. (3R)-3-Hydroxybutanoyl-[acyl-carrier protein] + NADP+ <=> Acetoacetyl-[acp] + NADPH + H+ (R04533, EC 1.1.1.100). Catalysed by 3-oxoacyl-[acyl-carrier protein] reductase: fabG (SCA_0854), SCA_0921, fabG5 (SCA_2279), SCA_2287.
Step 3: (3R)-3-Hydroxybutanoyl-[acyl-carrier protein] <=> But-2-enoyl-[acyl-carrier protein]. (3R)-3-Hydroxybutanoyl-[acyl-carrier protein] <=> But-2-enoyl-[acyl-carrier protein] + H2O (R04428, EC 4.2.1.59). Catalysed by 3-hydroxyacyl-[acyl-carrier-protein] dehydratase: fabZ (SCA_1602).
Step 4: But-2-enoyl-[acyl-carrier protein] <=> Butyryl-[acp]. Butyryl-[acp] + NAD+ <=> But-2-enoyl-[acyl-carrier protein] + NADH + H+ (R04429, EC 1.3.1.9). Catalysed by enoyl-[acyl-carrier protein] reductase I: fabI (SCA_0612). Alternatively: Butyryl-[acp] + NADP+ <=> But-2-enoyl-[acyl-carrier protein] + NADPH + H+ (R04430, EC 1.3.1.10). Catalysed by enoyl-[acyl-carrier protein] reductase I: fabI.
Step 5: Butyryl-[acp] + Malonyl-[acyl-carrier protein] <=> 3-Oxohexanoyl-[acp]. Butyryl-[acp] + Malonyl-[acyl-carrier protein] <=> 3-Oxohexanoyl-[acp] + CO2 + Acyl-carrier protein (R04952, EC 2.3.1.179). Catalysed by 3-oxoacyl-[acyl-carrier-protein] synthase II: fab.
Step 6: 3-Oxohexanoyl-[acp] <=> (3R)-3-Hydroxyhexanoyl-[acyl-carrier protein]. (3R)-3-Hydroxyhexanoyl-[acyl-carrier protein] + NADP+ <=> 3-Oxohexanoyl-[acp] + NADPH + H+ (R04953, EC 1.1.1.100). Catalysed by 3-oxoacyl-[acyl-carrier protein] reductase: fabG, SCA_0921, fabG5, SCA_2287.
Step 7: (3R)-3-Hydroxyhexanoyl-[acyl-carrier protein] <=> trans-Hex-2-enoyl-[acp]. (3R)-3-Hydroxyhexanoyl-[acyl-carrier protein] <=> trans-Hex-2-enoyl-[acp] + H2O (R04954, EC 4.2.1.59). Catalysed by 3-hydroxyacyl-[acyl-carrier-protein] dehydratase: fabZ.
Step 8: trans-Hex-2-enoyl-[acp] <=> Hexanoyl-[acp]. Hexanoyl-[acp] + NAD+ <=> trans-Hex-2-enoyl-[acp] + NADH + H+ (R04955, EC 1.3.1.9). Catalysed by enoyl-[acyl-carrier protein] reductase I: fabI. Alternatively: Hexanoyl-[acp] + NADP+ <=> trans-Hex-2-enoyl-[acp] + NADPH + H+ (R04956, EC 1.3.1.10). Catalysed by enoyl-[acyl-carrier protein] reductase I: fabI.
Step 9: Hexanoyl-[acp] + Malonyl-[acyl-carrier protein] <=> 3-Oxooctanoyl-[acp]. Hexanoyl-[acp] + Malonyl-[acyl-carrier protein] <=> 3-Oxooctanoyl-[acp] + CO2 + Acyl-carrier protein (R04957, EC 2.3.1.179). Catalysed by 3-oxoacyl-[acyl-carrier-protein] synthase II: fab.
Step 10: 3-Oxooctanoyl-[acp] <=> (3R)-3-Hydroxyoctanoyl-[acyl-carrier protein]. (3R)-3-Hydroxyoctanoyl-[acyl-carrier protein] + NADP+ <=> 3-Oxooctanoyl-[acp] + NADPH + H+ (R04536, EC 1.1.1.100). Catalysed by 3-oxoacyl-[acyl-carrier protein] reductase: fabG, SCA_0921, fabG5, SCA_2287.
Step 11: (3R)-3-Hydroxyoctanoyl-[acyl-carrier protein] <=> trans-Oct-2-enoyl-[acp]. (3R)-3-Hydroxyoctanoyl-[acyl-carrier protein] <=> trans-Oct-2-enoyl-[acp] + H2O (R04537, EC 4.2.1.59). Catalysed by 3-hydroxyacyl-[acyl-carrier-protein] dehydratase: fabZ.
Step 12: trans-Oct-2-enoyl-[acp] <=> Octanoyl-[acp]. Octanoyl-[acp] + NAD+ <=> trans-Oct-2-enoyl-[acp] + NADH + H+ (R04958, EC 1.3.1.9). Catalysed by enoyl-[acyl-carrier protein] reductase I: fabI. Alternatively: Octanoyl-[acp] + NADP+ <=> trans-Oct-2-enoyl-[acp] + NADPH + H+ (R04959, EC 1.3.1.10). Catalysed by enoyl-[acyl-carrier protein] reductase I: fabI.
Step 13: Octanoyl-[acp] + Malonyl-[acyl-carrier protein] <=> 3-Oxodecanoyl-[acp]. Octanoyl-[acp] + Malonyl-[acyl-carrier protein] <=> 3-Oxodecanoyl-[acp] + CO2 + Acyl-carrier protein (R04960, EC 2.3.1.179). Catalysed by 3-oxoacyl-[acyl-carrier-protein] synthase II: fab.
Step 14: 3-Oxodecanoyl-[acp] <=> (3R)-3-Hydroxydecanoyl-[acyl-carrier protein]. (3R)-3-Hydroxydecanoyl-[acyl-carrier protein] + NADP+ <=> 3-Oxodecanoyl-[acp] + NADPH (R04534, EC 1.1.1.100). Catalysed by 3-oxoacyl-[acyl-carrier protein] reductase: fabG, SCA_0921, fabG5, SCA_2287.
Step 15: (3R)-3-Hydroxydecanoyl-[acyl-carrier protein] <=> trans-Dec-2-enoyl-[acp]. (3R)-3-Hydroxydecanoyl-[acyl-carrier protein] <=> trans-Dec-2-enoyl-[acp] + H2O (R04535, EC 4.2.1.59). Catalysed by 3-hydroxyacyl-[acyl-carrier-protein] dehydratase: fabZ.
Step 16: trans-Dec-2-enoyl-[acp] <=> Decanoyl-[acp]. Decanoyl-[acp] + NAD+ <=> trans-Dec-2-enoyl-[acp] + NADH + H+ (R04961, EC 1.3.1.9). Catalysed by enoyl-[acyl-carrier protein] reductase I: fabI. Alternatively: Decanoyl-[acp] + NADP+ <=> trans-Dec-2-enoyl-[acp] + NADPH + H+ (R04962, EC 1.3.1.10). Catalysed by enoyl-[acyl-carrier protein] reductase I: fabI.
Step 17: Decanoyl-[acp] + Malonyl-[acyl-carrier protein] <=> 3-Oxododecanoyl-[acp]. Decanoyl-[acp] + Malonyl-[acyl-carrier protein] <=> 3-Oxododecanoyl-[acp] + CO2 + Acyl-carrier protein (R04963, EC 2.3.1.179). Catalysed by 3-oxoacyl-[acyl-carrier-protein] synthase II: fab.
Step 18: 3-Oxododecanoyl-[acp] <=> (3R)-3-Hydroxydodecanoyl-[acyl-carrier protein]. (3R)-3-Hydroxydodecanoyl-[acyl-carrier protein] + NADP+ <=> 3-Oxododecanoyl-[acp] + NADPH + H+ (R04964, EC 1.1.1.100). Catalysed by 3-oxoacyl-[acyl-carrier protein] reductase: fabG, SCA_0921, fabG5, SCA_2287.
Step 19: (3R)-3-Hydroxydodecanoyl-[acyl-carrier protein] <=> trans-Dodec-2-enoyl-[acp]. (3R)-3-Hydroxydodecanoyl-[acyl-carrier protein] <=> trans-Dodec-2-enoyl-[acp] + H2O (R04965, EC 4.2.1.59). Catalysed by 3-hydroxyacyl-[acyl-carrier-protein] dehydratase: fabZ.
Step 20: trans-Dodec-2-enoyl-[acp] <=> Dodecanoyl-[acyl-carrier protein]. Dodecanoyl-[acyl-carrier protein] + NAD+ <=> trans-Dodec-2-enoyl-[acp] + NADH + H+ (R04724, EC 1.3.1.9). Catalysed by enoyl-[acyl-carrier protein] reductase I: fabI. Alternatively: Dodecanoyl-[acyl-carrier protein] + NADP+ <=> trans-Dodec-2-enoyl-[acp] + NADPH + H+ (R04725, EC 1.3.1.10). Catalysed by enoyl-[acyl-carrier protein] reductase I: fabI.
Step 21: Dodecanoyl-[acyl-carrier protein] + Malonyl-[acyl-carrier protein] <=> 3-Oxotetradecanoyl-[acp]. Dodecanoyl-[acyl-carrier protein] + Malonyl-[acyl-carrier protein] <=> 3-Oxotetradecanoyl-[acp] + CO2 + Acyl-carrier protein (R04726, EC 2.3.1.179). Catalysed by 3-oxoacyl-[acyl-carrier-protein] synthase II: fab.
Step 22: 3-Oxotetradecanoyl-[acp] <=> (3R)-3-Hydroxytetradecanoyl-[acyl-carrier protein]. (3R)-3-Hydroxytetradecanoyl-[acyl-carrier protein] + NADP+ <=> 3-Oxotetradecanoyl-[acp] + NADPH + H+ (R04566, EC 1.1.1.100). Catalysed by 3-oxoacyl-[acyl-carrier protein] reductase: fabG, SCA_0921, fabG5, SCA_2287.
Step 23: (3R)-3-Hydroxytetradecanoyl-[acyl-carrier protein] <=> trans-Tetradec-2-enoyl-[acp]. (3R)-3-Hydroxytetradecanoyl-[acyl-carrier protein] <=> trans-Tetradec-2-enoyl-[acp] + H2O (R04568, EC 4.2.1.59). Catalysed by 3-hydroxyacyl-[acyl-carrier-protein] dehydratase: fabZ.
Step 24: trans-Tetradec-2-enoyl-[acp] <=> Tetradecanoyl-[acp]. Tetradecanoyl-[acp] + NAD+ <=> trans-Tetradec-2-enoyl-[acp] + NADH + H+ (R04966, EC 1.3.1.9). Catalysed by enoyl-[acyl-carrier protein] reductase I: fabI. Alternatively: Tetradecanoyl-[acp] + NADP+ <=> trans-Tetradec-2-enoyl-[acp] + NADPH + H+ (R04967, EC 1.3.1.10). Catalysed by enoyl-[acyl-carrier protein] reductase I: fabI.
Step 25: Tetradecanoyl-[acp] + Malonyl-[acyl-carrier protein] <=> 3-Oxohexadecanoyl-[acp]. Tetradecanoyl-[acp] + Malonyl-[acyl-carrier protein] <=> 3-Oxohexadecanoyl-[acp] + CO2 + Acyl-carrier protein (R04968, EC 2.3.1.179). Catalysed by 3-oxoacyl-[acyl-carrier-protein] synthase II: fab.
Step 26: 3-Oxohexadecanoyl-[acp] <=> (3R)-3-Hydroxypalmitoyl-[acyl-carrier protein]. (3R)-3-Hydroxypalmitoyl-[acyl-carrier protein] + NADP+ <=> 3-Oxohexadecanoyl-[acp] + NADPH + H+ (R04543, EC 1.1.1.100). Catalysed by 3-oxoacyl-[acyl-carrier protein] reductase: fabG, SCA_0921, fabG5, SCA_2287.
Step 27: (3R)-3-Hydroxypalmitoyl-[acyl-carrier protein] <=> trans-Hexadec-2-enoyl-[acp]. (3R)-3-Hydroxypalmitoyl-[acyl-carrier protein] <=> trans-Hexadec-2-enoyl-[acp] + H2O (R04544, EC 4.2.1.59). Catalysed by 3-hydroxyacyl-[acyl-carrier-protein] dehydratase: fabZ.
Step 28: trans-Hexadec-2-enoyl-[acp] <=> Hexadecanoyl-[acp]. Hexadecanoyl-[acp] + NAD+ <=> trans-Hexadec-2-enoyl-[acp] + NADH + H+ (R04969, EC 1.3.1.9). Catalysed by enoyl-[acyl-carrier protein] reductase I: fabI. Alternatively: Hexadecanoyl-[acp] + NADP+ <=> trans-Hexadec-2-enoyl-[acp] + NADPH + H+ (R04970, EC 1.3.1.10). Catalysed by enoyl-[acyl-carrier protein] reductase I: fabI.

## Citrate cycle (TCA cycle, Krebs cycle) (module M00009, complete in this genome)
Step 1: Acetyl-CoA + Oxaloacetate <=> Citrate. Citrate + CoA <=> Acetyl-CoA + H2O + Oxaloacetate (R00351, EC 2.3.3.1, 2.3.3.5). Catalysed by citrate synthase: citZ (SCA_1301).
Step 2: Citrate <=> Isocitrate. Citrate <=> cis-Aconitate + H2O (R01325, EC 4.2.1.3). Catalysed by aconitate hydratase: citB (SCA_0991). Then: Isocitrate <=> cis-Aconitate + H2O (R01900, EC 4.2.1.3). Catalysed by aconitate hydratase: citB. Alternatively: Citrate <=> Isocitrate (R01324, EC 4.2.1.3). Catalysed by aconitate hydratase: citB.
Step 3: Isocitrate <=> 2-Oxoglutarate. Isocitrate + NADP+ <=> Oxalosuccinate + NADPH + H+ (R01899, EC 1.1.1.42). Catalysed by isocitrate dehydrogenase: icd (SCA_1300). Then: Oxalosuccinate <=> 2-Oxoglutarate + CO2 (R00268, EC 1.1.1.42). Catalysed by isocitrate dehydrogenase: icd. Alternatively: Isocitrate + NADP+ <=> 2-Oxoglutarate + CO2 + NADPH + H+ (R00267, EC 1.1.1.42). Catalysed by isocitrate dehydrogenase: icd.
Step 4: 2-Oxoglutarate + Enzyme N6-(lipoyl)lysine => [Dihydrolipoyllysine-residue succinyltransferase] S-succinyldihydrolipoyllysine. 2-Oxoglutarate + Thiamin diphosphate <=> 3-Carboxy-1-hydroxypropyl-ThPP + CO2 (R00621, EC 1.2.4.2). Catalysed by 2-oxoglutarate dehydrogenase E1 component: odhA (SCA_1058). Then: 3-Carboxy-1-hydroxypropyl-ThPP + Enzyme N6-(lipoyl)lysine <=> [Dihydrolipoyllysine-residue succinyltransferase] S-succinyldihydrolipoyllysine + Thiamin diphosphate (R03316, EC 1.2.4.2). Catalysed by 2-oxoglutarate dehydrogenase E1 component: odhA. Alternatively: 2-Oxoglutarate + Enzyme N6-(lipoyl)lysine <=> [Dihydrolipoyllysine-residue succinyltransferase] S-succinyldihydrolipoyllysine + CO2 (R01700, EC 1.2.4.2). Catalysed by 2-oxoglutarate dehydrogenase E1 component: odhA.
Step 5: [Dihydrolipoyllysine-residue succinyltransferase] S-succinyldihydrolipoyllysine => Succinyl-CoA + Enzyme N6-(dihydrolipoyl)lysine. Succinyl-CoA + Enzyme N6-(dihydrolipoyl)lysine <=> CoA + [Dihydrolipoyllysine-residue succinyltransferase] S-succinyldihydrolipoyllysine (R02570, EC 2.3.1.61). Catalysed by 2-oxoglutarate dehydrogenase E2 component (dihydrolipoamide succinyltransferase): odhB (SCA_1057).
Step 6: Enzyme N6-(dihydrolipoyl)lysine <=> Enzyme N6-(lipoyl)lysine. Enzyme N6-(dihydrolipoyl)lysine + NAD+ <=> Enzyme N6-(lipoyl)lysine + NADH + H+ (R07618, EC 1.8.1.4). Catalysed by dihydrolipoyl dehydrogenase: pdhD (SCA_0722), bfmBC (SCA_1140).
* Alternative to steps 4-5: 2-Oxoglutarate <=> Succinyl-CoA. 2 Reduced ferredoxin + Succinyl-CoA + CO2 + 2 H+ <=> 2 Oxidized ferredoxin + 2-Oxoglutarate + CoA (R01197, EC 1.2.7.11, 1.2.7.3). Catalysed by 2-oxoglutarate/2-oxoacid ferredoxin oxidoreductase subunit alpha: SCA_0932; 2-oxoglutarate/2-oxoacid ferredoxin oxidoreductase subunit beta: SCA_0933.
Step 7: Succinyl-CoA <=> Succinate. ATP + Succinate + CoA <=> ADP + Orthophosphate + Succinyl-CoA (R00405, EC 6.2.1.5). Catalysed by succinyl-CoA synthetase alpha subunit: sucD (SCA_0883); succinyl-CoA synthetase beta subunit: sucC (SCA_0882).
Step 8: Succinate <=> Fumarate. Quinone + Succinate <=> Hydroquinone + Fumarate (R02164, EC 1.3.5.1). Catalysed by succinate dehydrogenase flavoprotein subunit: sdhA (SCA_0766); succinate dehydrogenase iron-sulfur subunit: sdhB (SCA_0767); succinate dehydrogenase cytochrome b subunit: sdhC (SCA_0765).
Step 9: Fumarate <=> (S)-Malate. (S)-Malate <=> Fumarate + H2O (R01082, EC 4.2.1.2). Catalysed by fumarate hydratase, class II: citG (SCA_1426).
Step 10: (S)-Malate <=> Oxaloacetate. (S)-Malate + NAD+ <=> Oxaloacetate + NADH + H+ (R00342, EC 1.1.1.37). Catalysed by malate dehydrogenase: mdh (SCA_0338). Alternatively: (S)-Malate + Quinone <=> Oxaloacetate + Hydroquinone (R00361, EC 1.1.5.4). Catalysed by malate dehydrogenase (quinone): mqo (SCA_1865), mqo2 (SCA_2266).

## Pentose phosphate pathway (Pentose phosphate cycle) (module M00004, complete in this genome)
Step 1: beta-D-Glucose 6-phosphate <=> D-Glucono-1,5-lactone 6-phosphate. beta-D-Glucose 6-phosphate + NADP+ <=> D-Glucono-1,5-lactone 6-phosphate + NADPH + H+ (R02736, EC 1.1.1.363, 1.1.1.49). Catalysed by glucose-6-phosphate 1-dehydrogenase: zwf (SCA_1130). Alternatively: beta-D-Glucose 6-phosphate + NAD+ <=> D-Glucono-1,5-lactone 6-phosphate + NADH + H+ (R10907, EC 1.1.1.363). Catalysed by glucose-6-phosphate 1-dehydrogenase: zwf.
Step 2: D-Glucono-1,5-lactone 6-phosphate <=> 6-Phospho-D-gluconate. D-Glucono-1,5-lactone 6-phosphate + H2O <=> 6-Phospho-D-gluconate (R02035, EC 3.1.1.31). Catalysed by 6-phosphogluconolactonase: SCA_1496.
Step 3: 6-Phospho-D-gluconate <=> D-Ribulose 5-phosphate. 6-Phospho-D-gluconate + NADP+ <=> D-Ribulose 5-phosphate + CO2 + NADPH + H+ (R01528, EC 1.1.1.44). Catalysed by 6-phosphogluconate dehydrogenase: gnd (SCA_1132). Alternatively: 6-Phospho-D-gluconate + NAD+ <=> D-Ribulose 5-phosphate + CO2 + NADH + H+ (R10221, EC 1.1.1.343). Catalysed by 6-phosphogluconate dehydrogenase: gnd.
Step 4: D-Ribulose 5-phosphate <=> D-Xylulose 5-phosphate (R01529, EC 5.1.3.1). Catalysed by ribulose-phosphate 3-epimerase: rpe (SCA_0842).
Step 5: From the product of step 3: D-Ribulose 5-phosphate <=> D-Ribose 5-phosphate. D-Ribose 5-phosphate <=> D-Ribulose 5-phosphate (R01056, EC 5.3.1.6). Catalysed by ribose 5-phosphate isomerase A: rpi (SCA_1833); ribose 5-phosphate isomerase B: SCA_2413.
Step 6: D-Ribose 5-phosphate + D-Xylulose 5-phosphate <=> Sedoheptulose 7-phosphate + D-Glyceraldehyde 3-phosphate. Sedoheptulose 7-phosphate + D-Glyceraldehyde 3-phosphate <=> D-Ribose 5-phosphate + D-Xylulose 5-phosphate (R01641, EC 2.2.1.1). Catalysed by transketolase: tkt (SCA_0983).
Step 7: Sedoheptulose 7-phosphate + D-Glyceraldehyde 3-phosphate <=> D-Erythrose 4-phosphate + D-Fructose 6-phosphate (R08575, EC 2.2.1.2). Catalysed by transaldolase: SCA_1381.
Step 8: D-Erythrose 4-phosphate + D-Xylulose 5-phosphate <=> D-Fructose 6-phosphate + D-Glyceraldehyde 3-phosphate. D-Fructose 6-phosphate + D-Glyceraldehyde 3-phosphate <=> D-Erythrose 4-phosphate + D-Xylulose 5-phosphate (R01067, EC 2.2.1.1). Catalysed by transketolase: tkt.
Step 9: D-Fructose 6-phosphate <=> alpha-D-Glucose 6-phosphate. alpha-D-Glucose 6-phosphate <=> D-Fructose 6-phosphate (R13199, EC 5.3.1.9). Catalysed by glucose-6-phosphate isomerase: pgiA (SCA_0570).
Step 10: alpha-D-Glucose 6-phosphate <=> beta-D-Glucose 6-phosphate (R02739, EC 5.3.1.9). Catalysed by glucose-6-phosphate isomerase: pgiA.

## Valine/isoleucine biosynthesis, pyruvate => valine / 2-oxobutanoate => isoleucine (module M00019, complete in this genome)
Step 1: Pyruvate <=> (S)-2-Acetolactate. (S)-2-Acetolactate + CO2 <=> 2 Pyruvate (R00226, EC 2.2.1.6). Catalysed by acetolactate synthase I/II/III large subunit: ilvB (SCA_1560); acetolactate synthase I/III small subunit: ilvH (SCA_1561).
Step 2: (S)-2-Acetolactate <=> 3-Hydroxy-3-methyl-2-oxobutanoic acid (R05071, EC 1.1.1.86). Catalysed by ketol-acid reductoisomerase: ilvC (SCA_1562).
Step 3: 3-Hydroxy-3-methyl-2-oxobutanoic acid => (R)-2,3-Dihydroxy-3-methylbutanoate. (R)-2,3-Dihydroxy-3-methylbutanoate + NADP+ <=> 3-Hydroxy-3-methyl-2-oxobutanoic acid + NADPH + H+ (R04440, EC 1.1.1.86). Catalysed by ketol-acid reductoisomerase: ilvC.
* Alternative to steps 2-3: (S)-2-Acetolactate => (R)-2,3-Dihydroxy-3-methylbutanoate. (R)-2,3-Dihydroxy-3-methylbutanoate + NADP+ <=> (S)-2-Acetolactate + NADPH + H+ (R04439, EC 1.1.1.86). Catalysed by ketol-acid reductoisomerase: ilvC.
Step 4: (R)-2,3-Dihydroxy-3-methylbutanoate <=> 3-Methyl-2-oxobutanoic acid. (R)-2,3-Dihydroxy-3-methylbutanoate <=> 3-Methyl-2-oxobutanoic acid + H2O (R04441, EC 4.2.1.9). Catalysed by dihydroxy-acid dehydratase: ilvD (SCA_1559).
Step 5: 3-Methyl-2-oxobutanoic acid <=> L-Valine. L-Valine + 2-Oxoglutarate <=> 3-Methyl-2-oxobutanoic acid + L-Glutamate (R01214, EC 2.6.1.42). Catalysed by branched-chain amino acid aminotransferase: ilvE (SCA_0215).
Step 6: New starting compound: 2-Oxobutanoate <=> (S)-2-Aceto-2-hydroxybutanoate. Pyruvate + 2-Oxobutanoate <=> (S)-2-Aceto-2-hydroxybutanoate + CO2 (R08648, EC 2.2.1.6). Catalysed by acetolactate synthase I/II/III large subunit: ilvB; acetolactate synthase I/III small subunit: ilvH.
Step 7: (S)-2-Aceto-2-hydroxybutanoate <=> (R)-3-Hydroxy-3-methyl-2-oxopentanoate (R05069, EC 1.1.1.86). Catalysed by ketol-acid reductoisomerase: ilvC.
Step 8: (R)-3-Hydroxy-3-methyl-2-oxopentanoate => (R)-2,3-Dihydroxy-3-methylpentanoate. (R)-2,3-Dihydroxy-3-methylpentanoate + NADP+ <=> (R)-3-Hydroxy-3-methyl-2-oxopentanoate + NADPH + H+ (R05068, EC 1.1.1.86). Catalysed by ketol-acid reductoisomerase: ilvC.
Step 9: (R)-2,3-Dihydroxy-3-methylpentanoate <=> (S)-3-Methyl-2-oxopentanoic acid. (R)-2,3-Dihydroxy-3-methylpentanoate <=> (S)-3-Methyl-2-oxopentanoic acid + H2O (R05070, EC 4.2.1.9). Catalysed by dihydroxy-acid dehydratase: ilvD.
Step 10: (S)-3-Methyl-2-oxopentanoic acid <=> L-Isoleucine. L-Isoleucine + 2-Oxoglutarate <=> (S)-3-Methyl-2-oxopentanoic acid + L-Glutamate (R02199, EC 2.6.1.42). Catalysed by branched-chain amino acid aminotransferase: ilvE.

## De novo purine biosynthesis, PRPP + glutamine => IMP (module M00048, complete in this genome)
Step 1: 5-Phospho-alpha-D-ribose 1-diphosphate + L-Glutamine <=> 5-Phosphoribosylamine. 5-Phosphoribosylamine + Diphosphate + L-Glutamate <=> L-Glutamine + 5-Phospho-alpha-D-ribose 1-diphosphate + H2O (R01072, EC 2.4.2.14). Catalysed by amidophosphoribosyltransferase: purF (SCA_0692).
Step 2: 5-Phosphoribosylamine <=> 5'-Phosphoribosylglycinamide. ATP + 5-Phosphoribosylamine + Glycine <=> ADP + Orthophosphate + 5'-Phosphoribosylglycinamide (R04144, EC 6.3.4.13). Catalysed by phosphoribosylamine---glycine ligase: purD (SCA_0696).
Step 3: 5'-Phosphoribosylglycinamide <=> 5'-Phosphoribosyl-N-formylglycinamide. 10-Formyltetrahydrofolate + 5'-Phosphoribosylglycinamide <=> Tetrahydrofolate + 5'-Phosphoribosyl-N-formylglycinamide (R04325, EC 2.1.2.2). Catalysed by phosphoribosylglycinamide formyltransferase 1: purN (SCA_0694).
Step 4: 5'-Phosphoribosyl-N-formylglycinamide <=> 2-(Formamido)-N1-(5'-phosphoribosyl)acetamidine. ATP + 5'-Phosphoribosyl-N-formylglycinamide + L-Glutamine + H2O <=> ADP + Orthophosphate + 2-(Formamido)-N1-(5'-phosphoribosyl)acetamidine + L-Glutamate (R04463, EC 6.3.5.3). Catalysed by phosphoribosylformylglycinamidine synthase subunit PurS: purS (SCA_0689); phosphoribosylformylglycinamidine synthase subunit PurQ / glutaminase: purQ (SCA_0690); phosphoribosylformylglycinamidine synthase subunit PurL: purL (SCA_0691).
Step 5: 2-(Formamido)-N1-(5'-phosphoribosyl)acetamidine <=> Aminoimidazole ribotide. ATP + 2-(Formamido)-N1-(5'-phosphoribosyl)acetamidine <=> ADP + Orthophosphate + Aminoimidazole ribotide (R04208, EC 6.3.3.1). Catalysed by phosphoribosylformylglycinamidine cyclo-ligase: purM (SCA_0693).
Step 6: Aminoimidazole ribotide <=> 5-Carboxyamino-1-(5-phospho-D-ribosyl)imidazole. ATP + Aminoimidazole ribotide + HCO3- <=> ADP + Orthophosphate + 5-Carboxyamino-1-(5-phospho-D-ribosyl)imidazole (R07404, EC 6.3.4.18). Catalysed by 5-(carboxyamino)imidazole ribonucleotide synthase: purK (SCA_0687).
Step 7: 5-Carboxyamino-1-(5-phospho-D-ribosyl)imidazole <=> 1-(5-Phospho-D-ribosyl)-5-amino-4-imidazolecarboxylate (R07405, EC 5.4.99.18). Catalysed by 5-(carboxyamino)imidazole ribonucleotide mutase: purE (SCA_0686).
Step 8: 1-(5-Phospho-D-ribosyl)-5-amino-4-imidazolecarboxylate <=> 1-(5'-Phosphoribosyl)-5-amino-4-(N-succinocarboxamide)-imidazole. ATP + 1-(5-Phospho-D-ribosyl)-5-amino-4-imidazolecarboxylate + L-Aspartate <=> ADP + Orthophosphate + 1-(5'-Phosphoribosyl)-5-amino-4-(N-succinocarboxamide)-imidazole (R04591, EC 6.3.2.6). Catalysed by phosphoribosylaminoimidazole-succinocarboxamide synthase: purC (SCA_0688).
Step 9: 1-(5'-Phosphoribosyl)-5-amino-4-(N-succinocarboxamide)-imidazole <=> 1-(5'-Phosphoribosyl)-5-amino-4-imidazolecarboxamide. 1-(5'-Phosphoribosyl)-5-amino-4-(N-succinocarboxamide)-imidazole <=> Fumarate + 1-(5'-Phosphoribosyl)-5-amino-4-imidazolecarboxamide (R04559, EC 4.3.2.2). Catalysed by adenylosuccinate lyase: purB (SCA_1482).
Step 10: 1-(5'-Phosphoribosyl)-5-amino-4-imidazolecarboxamide <=> 1-(5'-Phosphoribosyl)-5-formamido-4-imidazolecarboxamide. 10-Formyltetrahydrofolate + 1-(5'-Phosphoribosyl)-5-amino-4-imidazolecarboxamide <=> Tetrahydrofolate + 1-(5'-Phosphoribosyl)-5-formamido-4-imidazolecarboxamide (R04560, EC 2.1.2.3). Catalysed by phosphoribosylaminoimidazolecarboxamide formyltransferase / IMP cyclohydrolase: purH (SCA_0695).
Step 11: 1-(5'-Phosphoribosyl)-5-formamido-4-imidazolecarboxamide <=> IMP. IMP + H2O <=> 1-(5'-Phosphoribosyl)-5-formamido-4-imidazolecarboxamide (R01127, EC 3.5.4.10). Catalysed by phosphoribosylaminoimidazolecarboxamide formyltransferase / IMP cyclohydrolase: purH.

## Glycolysis (Embden-Meyerhof pathway), glucose => pyruvate (module M00001, complete in this genome)
Step 1: alpha-D-Glucose <=> alpha-D-Glucose 6-phosphate. ATP + alpha-D-Glucose <=> ADP + alpha-D-Glucose 6-phosphate (R01786, EC 2.7.1.2). Catalysed by glucokinase: glcA (SCA_1169).
Step 2: alpha-D-Glucose 6-phosphate <=> D-Fructose 6-phosphate. Reaction R13199 (pgiA), as in step 9 of module M00004.
Step 3: D-Fructose 6-phosphate <=> D-Fructose 1,6-bisphosphate. ATP + D-Fructose 6-phosphate <=> ADP + D-Fructose 1,6-bisphosphate (R00756, EC 2.7.1.11). Catalysed by 6-phosphofructokinase 1: pfk (SCA_1304).
Step 4: D-Fructose 1,6-bisphosphate <=> Glycerone phosphate + D-Glyceraldehyde 3-phosphate (R01068, EC 4.1.2.13). Catalysed by fructose-bisphosphate aldolase, class I: fda (SCA_2144); fructose-bisphosphate aldolase, class II: fbaA (SCA_1628).
Step 5: Glycerone phosphate <=> D-Glyceraldehyde 3-phosphate. D-Glyceraldehyde 3-phosphate <=> Glycerone phosphate (R01015, EC 5.3.1.1). Catalysed by triosephosphate isomerase (TIM): tpiA (SCA_0426).
Step 6: D-Glyceraldehyde 3-phosphate <=> 3-Phospho-D-glyceroyl phosphate. D-Glyceraldehyde 3-phosphate + Orthophosphate + NAD+ <=> 3-Phospho-D-glyceroyl phosphate + NADH + H+ (R01061, EC 1.2.1.12, 1.2.1.59). Catalysed by glyceraldehyde 3-phosphate dehydrogenase (phosphorylating): gapA (SCA_0424); glyceraldehyde-3-phosphate dehydrogenase (NAD(P)+) (phosphorylating): gapB (SCA_1293). Alternatively: D-Glyceraldehyde 3-phosphate + Orthophosphate + NADP+ <=> 3-Phospho-D-glyceroyl phosphate + NADPH + H+ (R01063, EC 1.2.1.59). Catalysed by glyceraldehyde-3-phosphate dehydrogenase (NAD(P)+) (phosphorylating): gapB.
Step 7: 3-Phospho-D-glyceroyl phosphate <=> 3-Phospho-D-glycerate. ATP + 3-Phospho-D-glycerate <=> ADP + 3-Phospho-D-glyceroyl phosphate (R01512, EC 2.7.2.3). Catalysed by phosphoglycerate kinase: pgk (SCA_0425).
Step 8: 3-Phospho-D-glycerate <=> 2-Phospho-D-glycerate. 2-Phospho-D-glycerate <=> 3-Phospho-D-glycerate (R01518, EC 5.4.2.11, 5.4.2.12). Catalysed by 2,3-bisphosphoglycerate-dependent phosphoglycerate mutase: gpm3 (SCA_0032), SCA_1698, SCA_1912; 2,3-bisphosphoglycerate-independent phosphoglycerate mutase: gpmI (SCA_0427).
Step 9: 2-Phospho-D-glycerate <=> Phosphoenolpyruvate. 2-Phospho-D-glycerate <=> Phosphoenolpyruvate + H2O (R00658, EC 4.2.1.11). Catalysed by enolase 1/2/3: eno (SCA_0428).
Step 10: Phosphoenolpyruvate <=> Pyruvate. ATP + Pyruvate <=> ADP + Phosphoenolpyruvate (R00200, EC 2.7.1.40). Catalysed by pyruvate kinase: pykA (SCA_1303).

## Riboflavin biosynthesis, plants and bacteria, GTP => riboflavin/FMN/FAD (module M00125, complete in this genome)
Step 1: GTP <=> 2,5-Diamino-6-(5-phospho-D-ribosylamino)pyrimidin-4(3H)-one. GTP + 4 H2O <=> Formate + 2,5-Diamino-6-(5-phospho-D-ribosylamino)pyrimidin-4(3H)-one + 2 Orthophosphate (R00425, EC 3.5.4.25). Catalysed by 3,4-dihydroxy 2-butanone 4-phosphate synthase / GTP cyclohydrolase II: ribA (SCA_1373).
Step 2: 2,5-Diamino-6-(5-phospho-D-ribosylamino)pyrimidin-4(3H)-one <=> 5-Amino-6-(5'-phosphoribosylamino)uracil. 2,5-Diamino-6-(5-phospho-D-ribosylamino)pyrimidin-4(3H)-one + H2O <=> 5-Amino-6-(5'-phosphoribosylamino)uracil + Ammonia (R03459, EC 3.5.4.26). Catalysed by diaminohydroxyphosphoribosylaminopyrimidine deaminase / 5-amino-6-(5-phosphoribosylamino)uracil reductase: ribD (SCA_1375).
Step 3: 5-Amino-6-(5'-phosphoribosylamino)uracil <=> 5-Amino-6-(5'-phospho-D-ribitylamino)uracil. 5-Amino-6-(5'-phospho-D-ribitylamino)uracil + NADP+ <=> 5-Amino-6-(5'-phosphoribosylamino)uracil + NADPH + H+ (R03458, EC 1.1.1.193). Catalysed by diaminohydroxyphosphoribosylaminopyrimidine deaminase / 5-amino-6-(5-phosphoribosylamino)uracil reductase: ribD.
Step 4: 5-Amino-6-(5'-phospho-D-ribitylamino)uracil <=> 5-Amino-6-(1-D-ribitylamino)uracil. 5-Amino-6-(5'-phospho-D-ribitylamino)uracil + H2O <=> 5-Amino-6-(1-D-ribitylamino)uracil + Orthophosphate (R07280, EC 3.1.3.104). Catalysed by 5-amino-6-(5-phospho-D-ribitylamino)uracil phosphatase: SCA_0579.
Step 5: New starting compound: D-Ribulose 5-phosphate <=> L-3,4-Dihydroxybutan-2-one 4-phosphate. D-Ribulose 5-phosphate <=> L-3,4-Dihydroxybutan-2-one 4-phosphate + Formate (R07281, EC 4.1.99.12). Catalysed by 3,4-dihydroxy 2-butanone 4-phosphate synthase / GTP cyclohydrolase II: ribA.
Step 6: 5-Amino-6-(1-D-ribitylamino)uracil + L-3,4-Dihydroxybutan-2-one 4-phosphate <=> 6,7-Dimethyl-8-(D-ribityl)lumazine. 5-Amino-6-(1-D-ribitylamino)uracil + L-3,4-Dihydroxybutan-2-one 4-phosphate <=> 6,7-Dimethyl-8-(D-ribityl)lumazine + 2 H2O + Orthophosphate (R04457, EC 2.5.1.78). Catalysed by 6,7-dimethyl-8-ribityllumazine synthase: ribH (SCA_1372).
Step 7: 6,7-Dimethyl-8-(D-ribityl)lumazine <=> Riboflavin. 2 6,7-Dimethyl-8-(D-ribityl)lumazine <=> Riboflavin + 5-Amino-6-(1-D-ribitylamino)uracil (R00066, EC 2.5.1.9). Catalysed by riboflavin synthase: ribB (SCA_1374).
Step 8: Riboflavin <=> FMN. ATP + Riboflavin <=> ADP + FMN (R00549, EC 2.7.1.26). Catalysed by riboflavin kinase / FMN adenylyltransferase: ribC (SCA_0912).
Step 9: FMN <=> FAD. ATP + FMN <=> Diphosphate + FAD (R00161, EC 2.7.7.2). Catalysed by riboflavin kinase / FMN adenylyltransferase: ribC.

## Gluconeogenesis, oxaloacetate => fructose-6P (module M00003, complete in this genome)
Step 1: Oxaloacetate <=> Phosphoenolpyruvate. ATP + Oxaloacetate <=> ADP + Phosphoenolpyruvate + CO2 (R00341, EC 4.1.1.49). Catalysed by phosphoenolpyruvate carboxykinase (ATP): pckA (SCA_1390).
Step 2: Phosphoenolpyruvate <=> 2-Phospho-D-glycerate. Reaction R00658 (eno), as in step 9 of module M00001.
Step 3: 2-Phospho-D-glycerate <=> 3-Phospho-D-glycerate. Reaction R01518 (gpm3, SCA_1698, SCA_1912, gpmI), as in step 8 of module M00001.
Step 4: 3-Phospho-D-glycerate <=> 3-Phospho-D-glyceroyl phosphate. Reaction R01512 (pgk), as in step 7 of module M00001.
Step 5: 3-Phospho-D-glyceroyl phosphate <=> D-Glyceraldehyde 3-phosphate. Reaction R01061 (gapA, gapB), as in step 6 of module M00001. Alternatively: Reaction R01063 (gapB), as in step 6 of module M00001.
Step 6: D-Glyceraldehyde 3-phosphate <=> Glycerone phosphate. Reaction R01015 (tpiA), as in step 5 of module M00001.
Step 7: Glycerone phosphate + D-Glyceraldehyde 3-phosphate <=> D-Fructose 1,6-bisphosphate. Reaction R01068 (fda, fbaA), as in step 4 of module M00001.
Step 8: D-Fructose 1,6-bisphosphate <=> D-Fructose 6-phosphate. D-Fructose 1,6-bisphosphate + H2O <=> D-Fructose 6-phosphate + Orthophosphate (R00762, EC 3.1.3.11). Catalysed by fructose-1,6-bisphosphatase II: SCA_2412; fructose-1,6-bisphosphatase III: fbp (SCA_1964).

## Menaquinone biosynthesis, chorismate (+ polyprenyl-PP) => menaquinol (module M00116, complete in this genome)
Step 1: Chorismate <=> Isochorismate (R01717, EC 5.4.4.2). Catalysed by menaquinone-specific isochorismate synthase: menF (SCA_0651).
Step 2: Isochorismate <=> 2-Succinyl-5-enolpyruvyl-6-hydroxy-3-cyclohexene-1-carboxylate. Isochorismate + 2-Oxoglutarate <=> 2-Succinyl-5-enolpyruvyl-6-hydroxy-3-cyclohexene-1-carboxylate + CO2 (R08165, EC 2.2.1.9). Catalysed by 2-succinyl-5-enolpyruvyl-6-hydroxy-3-cyclohexene-1-carboxylate synthase: menD (SCA_0652).
Step 3: 2-Succinyl-5-enolpyruvyl-6-hydroxy-3-cyclohexene-1-carboxylate <=> (1R,6R)-6-Hydroxy-2-succinylcyclohexa-2,4-diene-1-carboxylate. 2-Succinyl-5-enolpyruvyl-6-hydroxy-3-cyclohexene-1-carboxylate <=> (1R,6R)-6-Hydroxy-2-succinylcyclohexa-2,4-diene-1-carboxylate + Pyruvate (R08166, EC 4.2.99.20). Catalysed by 2-succinyl-6-hydroxy-2,4-cyclohexadiene-1-carboxylate synthase: SCA_0653.
Step 4: (1R,6R)-6-Hydroxy-2-succinylcyclohexa-2,4-diene-1-carboxylate <=> 2-Succinylbenzoate. 2-Succinylbenzoate + H2O <=> (1R,6R)-6-Hydroxy-2-succinylcyclohexa-2,4-diene-1-carboxylate (R04031, EC 4.2.1.113). Catalysed by o-succinylbenzoate synthase: SCA_1394.
Step 5: 2-Succinylbenzoate <=> 2-Succinylbenzoyl-CoA. ATP + 2-Succinylbenzoate + CoA <=> AMP + Diphosphate + 2-Succinylbenzoyl-CoA (R04030, EC 6.2.1.26). Catalysed by o-succinylbenzoate---CoA ligase: menE (SCA_1395).
Step 6: 2-Succinylbenzoyl-CoA <=> 1,4-Dihydroxy-2-naphthoyl-CoA. 2-Succinylbenzoyl-CoA <=> 1,4-Dihydroxy-2-naphthoyl-CoA + H2O (R07263, EC 4.1.3.36). Catalysed by naphthoate synthase: menB (SCA_0654).
Step 7: 1,4-Dihydroxy-2-naphthoyl-CoA <=> 1,4-Dihydroxy-2-naphthoate. 1,4-Dihydroxy-2-naphthoyl-CoA + H2O <=> 1,4-Dihydroxy-2-naphthoate + CoA (R07262, EC 3.1.2.28). Catalysed by 1,4-dihydroxy-2-naphthoyl-CoA hydrolase: SCA_0549.
Step 8: 1,4-Dihydroxy-2-naphthoate + all-trans-Polyprenyl diphosphate <=> Demethylmenaquinol. all-trans-Polyprenyl diphosphate + 1,4-Dihydroxy-2-naphthoate <=> Demethylmenaquinol + Diphosphate + CO2 (R10757, EC 2.5.1.74). Catalysed by 1,4-dihydroxy-2-naphthoate polyprenyltransferase: SCA_0650.
Step 9: Demethylmenaquinol <=> Menaquinol. Demethylmenaquinol + S-Adenosyl-L-methionine <=> Menaquinol + S-Adenosyl-L-homocysteine (R09736, EC 2.1.1.163). Catalysed by demethylmenaquinone methyltransferase / 2-methoxy-6-polyprenyl-1,4-benzoquinol methylase: gerCB (SCA_1103).

## Heme biosynthesis, bacteria, glutamyl-tRNA => coproporphyrin III => heme (module M00926, complete in this genome)
Step 1: L-Glutamyl-tRNA(Glu) <=> (S)-4-Amino-5-oxopentanoate. L-Glutamyl-tRNA(Glu) + NADPH + H+ <=> (S)-4-Amino-5-oxopentanoate + tRNA(Glu) + NADP+ (R04109, EC 1.2.1.70). Catalysed by glutamyl-tRNA reductase: hemA (SCA_1278).
Step 2: (S)-4-Amino-5-oxopentanoate <=> 5-Aminolevulinate. 5-Aminolevulinate <=> (S)-4-Amino-5-oxopentanoate (R02272, EC 5.4.3.8). Catalysed by glutamate-1-semialdehyde 2,1-aminomutase: hemL (SCA_1273), gsaB (SCA_1437).
Step 3: 5-Aminolevulinate <=> Porphobilinogen. 2 5-Aminolevulinate <=> Porphobilinogen + 2 H2O (R00036, EC 4.2.1.24). Catalysed by porphobilinogen synthase: hemB (SCA_1274).
Step 4: Porphobilinogen <=> Hydroxymethylbilane. 4 Porphobilinogen + H2O <=> Hydroxymethylbilane + 4 Ammonia (R00084, EC 2.5.1.61). Catalysed by hydroxymethylbilane synthase: hemC (SCA_1276).
Step 5: Hydroxymethylbilane <=> Uroporphyrinogen III. Hydroxymethylbilane <=> Uroporphyrinogen III + H2O (R03165, EC 4.2.1.75). Catalysed by uroporphyrinogen-III synthase: hemD (SCA_1275).
Step 6: Uroporphyrinogen III <=> Coproporphyrinogen III. Uroporphyrinogen III <=> Coproporphyrinogen III + 4 CO2 (R03197, EC 4.1.1.37). Catalysed by uroporphyrinogen decarboxylase: hemE (SCA_1408).
